Selenocompound metabolism - Mycoplasma leachii 99/014/6
KEGG pathway mlh00450
Organism: Mycoplasma leachii 99/014/6 (Prokaryotes > Bacteria > Mycoplasmatota > Mycoplasma)
The steps and any description are KEGG's general ones. This genome's genes are matched to them by orthology.
Class: Metabolism > Metabolism of other amino acids

[Reactions]
- L-Selenocysteine => L-Alanine + Hydrogen selenide. L-Selenocysteine + Reduced acceptor <=> Hydrogen selenide + L-Alanine + Acceptor (R03599, EC 4.4.1.16). Catalysed by cysteine desulfurase / selenocysteine lyase: MLEA_002830.
- L-Selenocystathionine => Selenohomocysteine. L-Selenocystathionine + H2O <=> Selenohomocysteine + Ammonia + Pyruvate (R04941, EC 4.4.1.13). Catalysed by cysteine-S-conjugate beta-lyase: patB (MLEA_007230).
- L-Selenomethionine => Selenomethionyl-tRNA(Met). ATP + L-Selenomethionine + tRNA(Met) <=> AMP + Diphosphate + Selenomethionyl-tRNA(Met) (R04773, EC 6.1.1.10). Catalysed by methionyl-tRNA synthetase: metG (MLEA_000410).
- Selenite => Hydrogen selenide. Hydrogen selenide + 3 NADP+ + 3 H2O <=> Selenite + 3 NADPH + 5 H+ (R03596, EC 1.8.1.9). Catalysed by thioredoxin reductase (NADPH): trxB (MLEA_007760).
- Methylselenic acid => Methaneselenol. 2 NADPH + 2 H+ + Methylselenic acid <=> 2 NADP+ + 2 H2O + Methaneselenol (R09372, EC 1.8.1.9). Catalysed by thioredoxin reductase (NADPH): trxB.
